Purine synthesis in Campylobacter ureolyticus RIGS 9880
Subsystem of AGORA2 Campylobacter ureolyticus RIGS 9880, a genome-scale metabolic model of Campylobacter ureolyticus RIGS 9880, version 2.01. It holds 11 reactions and 12 genes.

- N6-(1,2-Dicarboxyethyl)-AMP ⇌ AMP + Fumarate in the cytosol. adenylsuccinate lyase (EC 4.3.2.2), encoded by CUREO_RS00210 or CUREO_RS02420.
- (S)-2-[5-Amino-1-(5-phospho-D-ribosyl)imidazole-4-carboxamido]succinate ⇌ 5-Amino-1-(5-Phospho-D-ribosyl)imidazole-4-carboxamide + Fumarate in the cytosol. adenylosuccinate lyase (EC 4.3.2.2), encoded by CUREO_RS02420 or CUREO_RS00210.
- 10-Formyltetrahydrofolate + 5-Amino-1-(5-Phospho-D-ribosyl)imidazole-4-carboxamide ⇌ 5-Formamido-1-(5-phospho-D-ribosyl)imidazole-4-carboxamide + 5,6,7,8-Tetrahydrofolate in the cytosol. Phosphoribosylaminoimidazolecarboxamide Formyltransferase (EC 2.1.2.3), encoded by CUREO_RS05390 and CUREO_RS05390.
- H2O + IMP ⇌ 5-Formamido-1-(5-phospho-D-ribosyl)imidazole-4-carboxamide in the cytosol. IMP Cyclohydrolase (EC 2.1.2.3, 3.5.4.10), encoded by CUREO_RS05390 and CUREO_RS05390.
- L-glutamine + H2O + 5-Phospho-alpha-D-ribose 1-diphosphate → L-glutamate + Diphosphate + 5-Phospho-beta-D-ribosylamine in the cytosol. Glutamine Phosphoribosyldiphosphate Amidotransferase (EC 2.4.2.14), encoded by CUREO_RS08280.
- ATP + Glycine + 5-Phospho-beta-D-ribosylamine → ADP + N1-(5-Phospho-D-ribosyl)glycinamide + H+ + phosphate in the cytosol. phosphoribosylglycinamide synthetase (EC 6.3.4.13), encoded by CUREO_RS01705.
- 10-Formyltetrahydrofolate + N1-(5-Phospho-D-ribosyl)glycinamide → N2-Formyl-N1-(5-phospho-D-ribosyl)glycinamide + H+ + 5,6,7,8-Tetrahydrofolate in the cytosol. phosphoribosylglycinamide formyltransferase, irreversible (EC 2.1.2.2), encoded by CUREO_RS07835.
- ATP + N2-Formyl-N1-(5-phospho-D-ribosyl)glycinamide + L-glutamine + H2O → ADP + 2-(Formamido)-N1-(5-phospho-D-ribosyl)acetamidine + L-glutamate + H+ + phosphate in the cytosol. Phosphoribosylformylglycinamidine Synthase (EC 6.3.5.3), encoded by CUREO_RS05400 and CUREO_RS04535 and CUREO_RS04530.
- ATP + 2-(Formamido)-N1-(5-phospho-D-ribosyl)acetamidine → ADP + 5-amino-1-(5-phospho-D-ribosyl)imidazole + 2 H+ + phosphate in the cytosol. phosphoribosylaminoimidazole synthase (EC 6.3.3.1), encoded by CUREO_RS00370.
- 5-amino-1-(5-phospho-D-ribosyl)imidazole + ATP + Bicarbonate → 5-amino-1-(5-phospho-D-ribosyl)imidazole-4-carboxylate + ADP + H+ + phosphate in the cytosol. Phosphoribosylaminoimidazole carboxylase (EC 4.1.1.21), encoded by CUREO_RS01875 and unknown gene.
- 5-amino-1-(5-phospho-D-ribosyl)imidazole-4-carboxylate + L-aspartate + ATP → (S)-2-[5-Amino-1-(5-phospho-D-ribosyl)imidazole-4-carboxamido]succinate + ADP + H+ + phosphate in the cytosol. phosphoribosylaminoimidazolesuccinocarboxamide synthase (EC 6.3.2.6), encoded by CUREO_RS04525.

Genes: CUREO_RS00210, CUREO_RS02420, CUREO_RS05390, CUREO_RS01875, CUREO_RS07835, CUREO_RS08280, CUREO_RS01705, CUREO_RS00370, CUREO_RS04525, CUREO_RS05400, CUREO_RS04535, CUREO_RS04530